One subsystem of NP_bin_38_pep (JianfengLiu1/Biohydrogen_GEMs_iMeta), a genome-scale metabolic model of an organism or community that the file does not name: 9 reactions and 1 gene.
The model file names no subsystems; reactions are grouped by the subsystem or pathway that their identifiers have in BiGG, VMH, KEGG or MetaCyc, so a group may be only a fragment of its pathway.

reaction | equation | compartment | EC | gene rule | PMID
L-allo-threonine dehydrogenase | L-Allo-threonine + NADP+ <=> L-2-Amino-3-oxobutanoate + H+ + NADPH | cytosol | 1.1.1.381 | - | -
Threonine aldolase | L-Threonine => Acetaldehyde + Glycine | cytosol | 4.1.2.48, 4.1.2.5 | NP_bin_38_GM000346 | -
L-allo-Threonine Aldolase | L-Allo-threonine => Acetaldehyde + Glycine | cytosol | - | NP_bin_38_GM000346 | -
Succinyldiaminopimelate transaminase | N-Succinyl-LL-2,6-diaminoheptanedioate + 2-Oxoglutarate <=> N-Succinyl-2-L-amino-6-oxoheptanedioate + L-Glutamate | cytosol | 2.6.1.17 | - | -
Aspartate kinase | L-Aspartate + ATP <=> 4-Phospho-L-aspartate + ADP | cytosol | 2.7.2.4 | - | -
Homoserine dehydrogenase (NADPH) | L-Homoserine + NADP+ <=> L-Aspartate 4-semialdehyde + H+ + NADPH | cytosol | 1.1.1.3 | - | -
Succinyl-diaminopimelate desuccinylase | H2O + N-Succinyl-LL-2,6-diaminoheptanedioate => LL-2,6-Diaminoheptanedioate + Succinate | cytosol | 3.5.1.18 | - | -
Diaminopimelate epimerase | LL-2,6-Diaminoheptanedioate <=> Meso-2,6-Diaminoheptanedioate | cytosol | 5.1.1.7 | - | -
L aminoadipate semialdehyde dehydrogenase  NADH | L 2 Aminoadipate + ATP + H+ + NADH => L 2 Aminoadipate 6 semialdehyde + AMP + NAD+ + Diphosphate | cytosol | 1.2.1.31 | - | -

Subsystem: Threonine and Lysine Metabolism